Thiamine metabolism in Klebsiella oxytoca KCTC 1686
Subsystem of AGORA2 Klebsiella oxytoca KCTC 1686, a genome-scale metabolic model of Klebsiella oxytoca KCTC 1686, version 2.01. It holds 10 reactions and 9 genes.
Reactions are grouped by the subsystem they have in other AGORA2 strains.

1. 4-amino-5-hydroxymethyl-2-methylpyrimidine synthetase
   5-amino-1-(5-phospho-D-ribosyl)imidazole + H2O -> 4-Amino-5-hydroxymethyl-2-methylpyrimidine + glycolaldehyde + 0.5 O2 + phosphate  (cytoplasm)
   Genes: g.23273.CDS.1369
   MetaNetX MNXR80464

2. hydroxymethylpyrimidine kinase (ATP), EC 2.7.1.49
   4-Amino-5-hydroxymethyl-2-methylpyrimidine + ATP -> 4-Amino-2-methyl-5-phosphomethylpyrimidine + ADP + H+  (cytoplasm)
   Genes: 1006551.4.peg.5120
   MetaNetX MNXR2985

3. phosphomethylpyrimidine kinase, EC 2.7.4.7
   4-Amino-2-methyl-5-phosphomethylpyrimidine + ATP -> 2-Methyl-4-amino-5-hydroxymethylpyrimidine diphosphate + ADP  (cytoplasm)
   Genes: 1006551.4.peg.5120
   MetaNetX MNXR69768

4. thiamine-phosphate diphosphorylase, EC 2.5.1.3
   2-Methyl-4-amino-5-hydroxymethylpyrimidine diphosphate + 4-Methyl-5-(2-phosphoethyl)-thiazole + H+ -> Diphosphate + Thiamin monophosphate  (cytoplasm)
   Genes: 1006551.4.peg.1602
   MetaNetX MNXR55960

5. thiamine-phosphate kinase, EC 2.7.4.16
   ATP + Thiamin monophosphate -> ADP + Thiamine diphosphate  (cytoplasm)
   Genes: g.23273.CDS.2986

6. 4-amino-2-methyl-5-phosphomethylpyrimidine synthetase
   5-amino-1-(5-phospho-D-ribosyl)imidazole + H2O + NAD+ -> 4-Amino-2-methyl-5-phosphomethylpyrimidine + 2 Formate + 3 H+ + NADH  (cytoplasm)
   Genes: 1006551.4.peg.1603
   MetaNetX MNXR68362

7. thiazole phosphate synthesis
   ATP + L-cysteine + 1-deoxy-D-xylulose 5-phosphate + L-tyrosine -> 4-Hydroxy-benzyl alcohol + 4-Methyl-5-(2-phosphoethyl)-thiazole + L-alanine + AMP + CO2 + H2O + H+ + Diphosphate  (cytoplasm)
   Genes: 1006551.4.peg.1599
   MetaNetX MNXR69971

8. thiamine kinase, EC 2.7.1.89
   ATP + Thiamin -> ADP + H+ + Thiamin monophosphate  (cytoplasm)
   Genes: g.23273.CDS.3366

9. thiaminase, EC 3.5.99.2
   H2O + Thiamin -> 4-Amino-5-hydroxymethyl-2-methylpyrimidine + 4-Methyl-5-(2-hydroxyethyl)-thiazole + H+  (cytoplasm)
   Genes: g.23273.CDS.2853
   MetaNetX MNXR5106

10. hydroxyethylthiazole kinase, EC 2.7.1.50
   4-Methyl-5-(2-hydroxyethyl)-thiazole + ATP -> 4-Methyl-5-(2-phosphoethyl)-thiazole + ADP + H+  (cytoplasm)
   Genes: g.23273.CDS.5292
   MetaNetX MNXR2946